Nucleotide metabolism - Corynebacterium endometrii
KEGG pathway cee01232
Organism: Corynebacterium endometrii (Prokaryotes > Bacteria > Actinomycetota > Corynebacterium)
Genes are placed on KEGG's reference pathway by orthology. The organism may not use every step.
Class: Pathway map

Deoxyribonucleotide biosynthesis, ADP/GDP/CDP/UDP => dATP/dGTP/dCTP/dUTP (module M00053, complete in this genome):
(1) ADP => dADP. dADP + Thioredoxin disulfide + H2O <=> Thioredoxin + ADP (R02017, EC 1.17.4.1). Catalysed by ribonucleoside-diphosphate reductase alpha chain: nrdE2 (CENDO_09195); ribonucleoside-diphosphate reductase beta chain: nrdF2 (CENDO_09185).
(2) dADP <=> dATP. ATP + dADP <=> ADP + dATP (R01137, EC 2.7.4.6). Catalysed by nucleoside-diphosphate kinase: ndk (CENDO_08760).
(3) New starting compound: GDP => dGDP. dGDP + Thioredoxin disulfide + H2O <=> GDP + Thioredoxin (R02019, EC 1.17.4.1). Catalysed by ribonucleoside-diphosphate reductase alpha chain: nrdE2; ribonucleoside-diphosphate reductase beta chain: nrdF2.
(4) dGDP <=> dGTP. ATP + dGDP <=> ADP + dGTP (R01857, EC 2.7.4.6). Catalysed by nucleoside-diphosphate kinase: ndk.
(5) New starting compound: CDP => dCDP. dCDP + Thioredoxin disulfide + H2O <=> Thioredoxin + CDP (R02024, EC 1.17.4.1). Catalysed by ribonucleoside-diphosphate reductase alpha chain: nrdE2; ribonucleoside-diphosphate reductase beta chain: nrdF2.
(6) dCDP <=> dCTP. ATP + dCDP <=> ADP + dCTP (R02326, EC 2.7.4.6). Catalysed by nucleoside-diphosphate kinase: ndk.
(7) New starting compound: UDP <=> dUDP. dUDP + Thioredoxin disulfide + H2O <=> Thioredoxin + UDP (R02018, EC 1.17.4.1). Catalysed by ribonucleoside-diphosphate reductase alpha chain: nrdE2; ribonucleoside-diphosphate reductase beta chain: nrdF2.
(8) dUDP <=> dUTP. ATP + dUDP <=> ADP + dUTP (R02331, EC 2.7.4.6). Catalysed by nucleoside-diphosphate kinase: ndk.

Pyrimidine deoxyribonucleotide biosynthesis, UDP => dTTP (module M00938, complete in this genome):
(1) UDP <=> dUDP. Reaction R02018 (nrdE2, nrdF2), as in step 7 of module M00053.
(2) dUDP <=> dUTP. Reaction R02331 (ndk), as in step 8 of module M00053.
(3) dUTP => dUMP. dUTP + H2O <=> dUMP + Diphosphate (R02100, EC 3.6.1.23). Catalysed by dUTP diphosphatase: dut (CENDO_06515).
(4) dUMP => dTMP. dUMP + 5,10-Methylenetetrahydrofolate <=> Dihydrofolate + dTMP (R02101, EC 2.1.1.45). Catalysed by thymidylate synthase: thyA (CENDO_03560). Alternatively: 5,10-Methylenetetrahydrofolate + dUMP + NADPH + H+ <=> Tetrahydrofolate + dTMP + NADP+ (R06613, EC 2.1.1.148). Catalysed by thymidylate synthase (FAD): thyX (CENDO_06925).
(5) dTMP => dTDP. ATP + dTMP <=> ADP + dTDP (R02094, EC 2.7.4.9). Catalysed by dTMP kinase: tmk (CENDO_02900).
(6) dTDP <=> dTTP. ATP + dTDP <=> ADP + dTTP (R02093, EC 2.7.4.6). Catalysed by nucleoside-diphosphate kinase: ndk.

Guanine ribonucleotide biosynthesis, IMP => GDP,GTP (module M00050, complete in this genome):
(1) IMP => Xanthosine 5'-phosphate. IMP + NAD+ + H2O <=> Xanthosine 5'-phosphate + NADH + H+ (R01130, EC 1.1.1.205). Catalysed by IMP dehydrogenase: guaB (CENDO_02300), CENDO_02305.
(2) Xanthosine 5'-phosphate => GMP. ATP + Xanthosine 5'-phosphate + Ammonia <=> AMP + Diphosphate + GMP (R01230, EC 6.3.5.2). Catalysed by GMP synthase (glutamine-hydrolysing): guaA (CENDO_02315). Alternatively: ATP + Xanthosine 5'-phosphate + L-Glutamine + H2O <=> AMP + Diphosphate + GMP + L-Glutamate (R01231, EC 6.3.5.2). Catalysed by GMP synthase (glutamine-hydrolysing): guaA.
(3) GMP <=> GDP. ATP + GMP <=> ADP + GDP (R00332, EC 2.7.4.8). Catalysed by guanylate kinase: gmk (CENDO_06145).
(4) GDP <=> GTP. ATP + GDP <=> ADP + GTP (R00330, EC 2.7.4.6). Catalysed by nucleoside-diphosphate kinase: ndk.

Pyrimidine ribonucleotide biosynthesis, UMP => UDP/UTP,CDP/CTP (module M00052, complete in this genome):
(1) UMP <=> UDP. ATP + UMP <=> ADP + UDP (R00158, EC 2.7.4.22). Catalysed by uridylate kinase: pyrH (CENDO_07115).
(2) UDP <=> UTP. ATP + UDP <=> ADP + UTP (R00156, EC 2.7.4.6). Catalysed by nucleoside-diphosphate kinase: ndk.
(3) UTP => CTP. ATP + UTP + Ammonia <=> ADP + Orthophosphate + CTP (R00571, EC 6.3.4.2). Catalysed by CTP synthase: pyrG (CENDO_08445). Alternatively: ATP + UTP + L-Glutamine + H2O <=> ADP + Orthophosphate + CTP + L-Glutamate (R00573, EC 6.3.4.2). Catalysed by CTP synthase: pyrG.
(4) CTP <=> CDP. ATP + CDP <=> ADP + CTP (R00570, EC 2.7.4.6). Catalysed by nucleoside-diphosphate kinase: ndk.

Adenine ribonucleotide biosynthesis, IMP => ADP,ATP (module M00049, complete in this genome):
(1) IMP => N6-(1,2-Dicarboxyethyl)-AMP. GTP + IMP + L-Aspartate <=> GDP + Orthophosphate + N6-(1,2-Dicarboxyethyl)-AMP (R01135, EC 6.3.4.4). Catalysed by adenylosuccinate synthase: purA (CENDO_10210).
(2) N6-(1,2-Dicarboxyethyl)-AMP => AMP. N6-(1,2-Dicarboxyethyl)-AMP <=> Fumarate + AMP (R01083, EC 4.3.2.2). Catalysed by adenylosuccinate lyase: purB (CENDO_09585).
(3) AMP <=> ADP. ATP + AMP <=> 2 ADP (R00127, EC 2.7.4.3). Catalysed by adenylate kinase: adk (CENDO_02100).
(4) ADP <=> ATP. ATP + NDP <=> ADP + Nucleoside triphosphate (R00331, EC 2.7.4.6). Catalysed by nucleoside-diphosphate kinase: ndk.

Adenine ribonucleotide degradation, AMP => Urate (module M00958, partly present):
(1) AMP => IMP. Reaction R00181. No gene is listed for this step.
(2) IMP => Inosine. IMP + H2O <=> Inosine + Orthophosphate (R01126, EC 3.1.3.5). Catalysed by 5'-nucleotidase: yhcR (CENDO_00110).
(3) From the substrate of step 1: AMP => Adenosine. AMP + H2O <=> Adenosine + Orthophosphate (R00183, EC 3.1.3.5). Catalysed by 5'-nucleotidase: yhcR.
(4) Adenosine => Inosine. Adenosine + H2O <=> Inosine + Ammonia (R01560, EC 3.5.4.4). Catalysed by adenosine deaminase: CENDO_02495; purine-nucleoside/S-methyl-5'-thioadenosine phosphorylase / adenosine deaminase: yfiH (CENDO_07615).
(5) Inosine <=> Hypoxanthine. Inosine + Orthophosphate <=> Hypoxanthine + alpha-D-Ribose 1-phosphate (R01863, EC 2.4.2.1). Catalysed by purine-nucleoside phosphorylase: deoD (CENDO_01765); purine-nucleoside/S-methyl-5'-thioadenosine phosphorylase / adenosine deaminase: yfiH.
(6) Hypoxanthine => Xanthine. Reaction R01768 or R01769. No gene is listed for this step.
(7) Xanthine => Urate. Reaction R02103 or R02107. No gene is listed for this step.

Guanine ribonucleotide degradation, GMP => Urate (module M00959, partly present):
(1) GMP => Guanosine. GMP + H2O <=> Guanosine + Orthophosphate (R01227, EC 3.1.3.5). Catalysed by 5'-nucleotidase: yhcR.
(2) Guanosine <=> Guanine. Guanosine + Orthophosphate <=> Guanine + alpha-D-Ribose 1-phosphate (R02147, EC 2.4.2.1). Catalysed by purine-nucleoside phosphorylase: deoD; purine-nucleoside/S-methyl-5'-thioadenosine phosphorylase / adenosine deaminase: yfiH.
(3) Guanine => Xanthine. Reaction R01676. No gene is listed for this step.
(4) Xanthine => Urate. Reaction R02103 or R02107. No gene is listed for this step.

Further reactions:
  AMP => Adenine. AMP + H2O <=> Adenine + D-Ribose 5-phosphate (R00182, EC 3.2.2.4). Catalysed by AMP nucleosidase: amn (CENDO_00520).
  Adenine <=> AMP. AMP + Diphosphate <=> Adenine + 5-Phospho-alpha-D-ribose 1-diphosphate (R00190, EC 2.4.2.7). Catalysed by adenine phosphoribosyltransferase: apt (CENDO_06335).
  Hypoxanthine => IMP. IMP + Diphosphate <=> Hypoxanthine + 5-Phospho-alpha-D-ribose 1-diphosphate (R01132, EC 2.4.2.8). Catalysed by hypoxanthine phosphoribosyltransferase: hpt (CENDO_10020).
  dGTP => Deoxyguanosine. dGTP + H2O <=> Deoxyguanosine + Triphosphate (R01856, EC 3.1.5.1). Catalysed by dGTPase: dgt (CENDO_08340).
  dGMP => Deoxyguanosine. dGMP + H2O <=> Deoxyguanosine + Orthophosphate (R01968, EC 3.1.3.5). Catalysed by 5'-nucleotidase: yhcR.
  Deoxyguanosine <=> Guanine. Deoxyguanosine + Orthophosphate <=> Guanine + 2-Deoxy-D-ribose 1-phosphate (R01969, EC 2.4.2.1). Catalysed by purine-nucleoside phosphorylase: deoD.
  Guanine => GMP. GMP + Diphosphate <=> Guanine + 5-Phospho-alpha-D-ribose 1-diphosphate (R01229, EC 2.4.2.8). Catalysed by hypoxanthine phosphoribosyltransferase: hpt.
  dGMP <=> dGDP. ATP + dGMP <=> ADP + dGDP (R02090, EC 2.7.4.8). Catalysed by guanylate kinase: gmk.
  Uracil => UMP. UMP + Diphosphate <=> Uracil + 5-Phospho-alpha-D-ribose 1-diphosphate (R00966, EC 2.4.2.9). Catalysed by uracil phosphoribosyltransferase: upp (CENDO_02520); pyrimidine operon attenuation protein / uracil phosphoribosyltransferase: pyrR (CENDO_06180).
  UMP => Uridine. UMP + H2O <=> Uridine + Orthophosphate (R00963, EC 3.1.3.5). Catalysed by 5'-nucleotidase: yhcR.
  CMP => Cytidine. CMP + H2O <=> Cytidine + Orthophosphate (R00511, EC 3.1.3.5). Catalysed by 5'-nucleotidase: yhcR.
  CMP <=> CDP. ATP + CMP <=> ADP + CDP (R00512, EC 2.7.4.25). Catalysed by CMP/dCMP kinase: cmk (CENDO_05565).
  dUMP => dUDP. ATP + dUMP <=> ADP + dUDP (R02098, EC 2.7.4.9). Catalysed by dTMP kinase: tmk.
  dUMP => Deoxyuridine. dUMP + H2O <=> Deoxyuridine + Orthophosphate (R02102, EC 3.1.3.5). Catalysed by 5'-nucleotidase: yhcR.
  dCMP => Deoxycytidine. dCMP + H2O <=> Deoxycytidine + Orthophosphate (R01664, EC 3.1.3.5). Catalysed by 5'-nucleotidase: yhcR.
  dCMP <=> dCDP. ATP + dCMP <=> ADP + dCDP (R01665, EC 2.7.4.25). Catalysed by CMP/dCMP kinase: cmk.
  dCTP => dUTP. dCTP + H2O <=> dUTP + Ammonia (R02325, EC 3.5.4.13). Catalysed by dCTP deaminase: dcd (CENDO_10435).
  dTMP => Thymidine. dTMP + H2O <=> Thymidine + Orthophosphate (R01569, EC 3.1.3.5). Catalysed by 5'-nucleotidase: yhcR.
  dTTP => dTMP. dTTP + H2O <=> dTMP + Diphosphate (R11323, EC 3.6.1.-). Catalysed by nucleoside triphosphate pyrophosphatase: yceF (CENDO_02600).
  Adenosine <=> Adenine. Adenosine + Orthophosphate <=> Adenine + alpha-D-Ribose 1-phosphate (R01561, EC 2.4.2.1). Catalysed by purine-nucleoside phosphorylase: deoD; purine-nucleoside/S-methyl-5'-thioadenosine phosphorylase / adenosine deaminase: yfiH.
  Xanthine => Xanthosine 5'-phosphate. Xanthosine 5'-phosphate + Diphosphate <=> Xanthine + 5-Phospho-alpha-D-ribose 1-diphosphate (R02142, EC 2.4.2.8). Catalysed by hypoxanthine phosphoribosyltransferase: hpt.
  Xanthosine 5'-phosphate => Xanthosine. Xanthosine 5'-phosphate + H2O <=> Xanthosine + Orthophosphate (R02719, EC 3.1.3.5). Catalysed by 5'-nucleotidase: yhcR.
  Xanthosine <=> Xanthine. Xanthosine + Orthophosphate <=> Xanthine + alpha-D-Ribose 1-phosphate (R02297, EC 2.4.2.1). Catalysed by purine-nucleoside phosphorylase: deoD.
  UTP => UMP. UTP + H2O <=> UMP + Diphosphate (R00662, EC 3.6.1.-). Catalysed by nucleoside triphosphate pyrophosphatase: yceF.
  CTP => CMP. CTP + H2O <=> CMP + Diphosphate (R00515, EC 3.6.1.-). Catalysed by nucleoside triphosphate pyrophosphatase: yceF.
  XTP => Xanthosine 5'-phosphate. XTP + H2O <=> Xanthosine 5'-phosphate + Diphosphate (R02720, EC 3.6.1.66). Catalysed by XTP/dITP diphosphohydrolase: rdgB (CENDO_09120).
  dIDP <=> dITP. ATP + dIDP <=> ADP + dITP (R03530, EC 2.7.4.6). Catalysed by nucleoside-diphosphate kinase: ndk.
  dITP => 2'-Deoxyinosine 5'-phosphate. dITP + H2O <=> 2'-Deoxyinosine 5'-phosphate + Diphosphate (R03531, EC 3.6.1.66). Catalysed by XTP/dITP diphosphohydrolase: rdgB.
  2'-Deoxyinosine 5'-phosphate => Deoxyinosine. 2'-Deoxyinosine 5'-phosphate + H2O <=> Deoxyinosine + Orthophosphate (R12958, EC 3.1.3.5). Catalysed by 5'-nucleotidase: yhcR.
  Deoxyinosine <=> Hypoxanthine. Deoxyinosine + Orthophosphate <=> Hypoxanthine + 2-Deoxy-D-ribose 1-phosphate (R02748, EC 2.4.2.1). Catalysed by purine-nucleoside phosphorylase: deoD.
  IDP <=> ITP. ATP + IDP <=> ADP + ITP (R00722, EC 2.7.4.6). Catalysed by nucleoside-diphosphate kinase: ndk.
  dAMP <=> dADP. ATP + dAMP <=> ADP + dADP (R01547, EC 2.7.4.3). Catalysed by adenylate kinase: adk.
  dAMP => Deoxyadenosine. dAMP + H2O <=> Deoxyadenosine + Orthophosphate (R02088, EC 3.1.3.5). Catalysed by 5'-nucleotidase: yhcR.
  Deoxyadenosine => Deoxyinosine. Deoxyadenosine + H2O <=> Deoxyinosine + Ammonia (R02556, EC 3.5.4.4). Catalysed by adenosine deaminase: CENDO_02495.
  Deoxyadenosine <=> Adenine. Deoxyadenosine + Orthophosphate <=> Adenine + 2-Deoxy-D-ribose 1-phosphate (R02557, EC 2.4.2.1). Catalysed by purine-nucleoside phosphorylase: deoD.

Modules complete in this genome:
  Adenine ribonucleotide biosynthesis, IMP => ADP,ATP (M00049)
  Guanine ribonucleotide biosynthesis, IMP => GDP,GTP (M00050)
  Pyrimidine ribonucleotide biosynthesis, UMP => UDP/UTP,CDP/CTP (M00052)
  Deoxyribonucleotide biosynthesis, ADP/GDP/CDP/UDP => dATP/dGTP/dCTP/dUTP (M00053)
  Pyrimidine deoxyribonucleotide biosynthesis, UDP => dTTP (M00938)
